Cardiolipin Biosynthesis CL(11:0/a-15:0/16:0/20:0) (SMP0186105)

Organism: Homo sapiens
Category: Metabolite Pathway / Metabolic

Summary
Cardiolipin (CL) is an important component of the inner mitochondrial membrane where it constitutes about 20% of the total lipid composition. It is essential for the optimal function of numerous enzymes that are involved in mitochondrial energy metabolism (Wikipedia). Cardiolipin biosynthesis occurs mainly in the mitochondria, but there also exists an alternative synthesis route for CDP-diacylglycerol that takes place in the endoplasmic reticulum. This second route may supplement this pathway. All membrane-localized enzymes are coloured dark green in the image. First, dihydroxyacetone phosphate (or glycerone phosphate) from glycolysis is used by the cytosolic enzyme glycerol-3-phosphate dehydrogenase [NAD(+)] to synthesize sn-glycerol 3-phosphate. Second, the mitochondrial outer membrane enzyme glycerol-3-phosphate acyltransferase esterifies an acyl-group to the sn-1 position of sn-glycerol 3-phosphate to form 1-acyl-sn-glycerol 3-phosphate (lysophosphatidic acid or LPA). Third, the enzyme 1-acyl-sn-glycerol-3-phosphate acyltransferase converts LPA into phosphatidic acid (PA or 1,2-diacyl-sn-glycerol 3-phosphate) by esterifying an acyl-group to the sn-2 position of the glycerol backbone. PA is then transferred to the inner mitochondrial membrane to continue cardiolipin synthesis. Fourth, magnesium-dependent phosphatidate cytidylyltransferase catalyzes the conversion of PA into CDP-diacylglycerol. Fifth, CDP-diacylglycerol--glycerol-3-phosphate 3-phosphatidyltransferase synthesizes phosphatidylglycerophosphate (PGP). Sixth, phosphatidylglycerophosphatase and protein-tyrosine phosphatase dephosphorylates PGP to form phosphatidylglycerol (PG). Last, cardiolipin synthase catalyzes the synthesis of cardiolipin by transferring a phosphatidyl group from a second CDP-diacylglycerol to PG. It requires a divalent metal cation cofactor.

Reactions among these elements
1. Dihydroxyacetone phosphate + NADH => Glycerol 3-phosphate + NAD; catalysed by Glycerol-3-phosphate dehydrogenase [NAD(+)], cytoplasmic (GPD1)

Proteins
Glycerol-3-phosphate dehydrogenase [NAD(+)], cytoplasmic (GPD1, P21695); 1-Acyl-sn-glycerol-3-phosphate acyltransferase epsilon (AGPAT5, Q9NUQ2); Phosphatidate cytidylyltransferase 2 (CDS2, O95674); CDP-diacylglycerol--glycerol-3-phosphate 3-phosphatidyltransferase, mitochondrial (PGS1, Q32NB8); Phosphatidylglycerophosphatase and protein-tyrosine phosphatase 1 (PTPMT1, Q8WUK0); Cardiolipin synthase (CRLS1, Q9UJA2); Glycerol-3-phosphate acyltransferase

Genes in the diagram
GPAM

Metabolites
Anteisopentadecanoyl-CoA; CDP-DG(16:0/20:0); Coenzyme A; Cytidine monophosphate; Cytidine triphosphate; Dihydroxyacetone phosphate; Glycerol 3-phosphate; Hydrogen Ion; NAD; NADH; PG(16:0/16:0); Phosphate; Pyrophosphate; Undecanoyl-CoA; Water

References
PMID 16678169, PMID 21173190, PMID 22409430, PMID 18238778, PMID 16460752, PMID 24549054, PMID 7772607, PMID 14702039, PMID 17974005